One subsystem of AGORA2 Streptococcus agalactiae CCUG 49100, a genome-scale metabolic model of Streptococcus agalactiae CCUG 49100, version 2.01: 7 reactions and 1 gene.

1. Ferrochelatase, Cytosol
   Fe2+ + Protoporphyrin => 2 H+ + Protoheme  (cytosol)

2. glutamate-1-semialdehyde aminotransferase, EC 5.4.3.8
   L-Glutamate 1-semialdehyde <=> 5-Amino-4-oxopentanoate  (cytosol)

3. Porphobilinogen Synthase, EC 4.2.1.24
   2 5-Amino-4-oxopentanoate => 2 H2O + H+ + Porphobilinogen  (cytosol)

4. Hydroxymethylbilane Synthase, EC 2.5.1.61, 4.3.1.8
   H2O + 4 Porphobilinogen => Hydroxymethylbilane + 4 Ammonium  (cytosol)

5. Uroporphyrinogen-Iii Synthase, EC 4.2.1.75
   Hydroxymethylbilane => H2O + Uroporphyrinogen III  (cytosol)

6. Uroporphyrinogen Decarboxylase (Uroporphyrinogen Iii), EC 4.1.1.37
   4 H+ + Uroporphyrinogen III => 4 CO2 + Coproporphyrinogen III  (cytosol)

7. Coproporphyrinogen Oxidase (O2 Required), EC 1.3.3.3
   Coproporphyrinogen III + 2 H+ + O2 => 2 CO2 + 2 H2O + Protoporphyrinogen IX  (cytosol)
   Genes: SAG0080_RS112645

Subsystem: Heme synthesis